Biosynthesis of various plant secondary metabolites - Achromobacter xylosoxidans NH44784-1996
KEGG pathway axo00999
Organism: Achromobacter xylosoxidans NH44784-1996 (Prokaryotes > Bacteria > Betaproteobacteria > Achromobacter)
Derived from the reference map by orthology, which does not show that the pathway is active here.
Class: Metabolism > Biosynthesis of other secondary metabolites

## Reactions
  L-Methionine => S-Adenosyl-L-methionine. Orthophosphate + Diphosphate + S-Adenosyl-L-methionine <=> ATP + L-Methionine + H2O (R00177, EC 2.5.1.6). Catalysed by S-adenosylmethionine synthetase: NH44784_024261.
  3-Dehydroshikimate => 3,5-Dehydroshikimate. 3-Dehydroshikimate + NADP+ <=> 3,5-Dehydroshikimate + NADPH + H+ (R12885, EC 1.1.1.25). Catalysed by shikimate dehydrogenase: NH44784_015601.
